One subsystem of Lactobacillus paracasei subsp. paracasei Lpp41 (Tjmoutinho/Lactobacillus), a genome-scale metabolic model of Lacticaseibacillus paracasei subsp. paracasei Lpp41: 8 reactions and 12 genes.
The model file names no subsystems; reactions are grouped by the subsystem or pathway that their identifiers have in BiGG, VMH, KEGG or MetaCyc, so a group may be only a fragment of its pathway.

reaction | equation | compartment | EC | gene rule | PMID
(S)-2-Methyl-3-oxopropanoyl-CoA:pyruvate carboxyltransferase | Pyruvate + D-methylmalonyl-CoA <-> Oxaloacetate + Propionyl-CoA | cytosol | 2.1.3.1 | 1256208_._3_._peg_._1794 | -
Malonyl-CoA:pyruvate carboxytransferase | Pyruvate + Malonyl-CoA <-> Acetyl-CoA + Oxaloacetate | cytosol | 2.1.3.1 | 1256208_._3_._peg_._1794 | -
propanoyl-CoA:formate C-propanoyltransferase | CoA + 2-Oxobutyrate <-> Formate + Propionyl-CoA | cytosol | 2.3.1.-, 2.3.1.54 | 1256208_._3_._peg_._1331 | -
propanoyl-CoA:phosphate propanoyltransferase | Phosphate + Propionyl-CoA <-> CoA + Propionyl phosphate | cytosol | 2.3.1.-, 2.3.1.222, 2.3.1.8 | 1256208_._3_._peg_._2519 | -
ATP:propanoate phosphotransferase | ATP + Propionate <-> ADP + Propionyl phosphate | cytosol | 2.7.2.1, 2.7.2.15 | 1256208_._3_._peg_._1320 or 1256208_._3_._peg_._2258 | -
3-oxopropanoate:NADP+ oxidoreductase (CoA-malonylating) | NADP + CoA + 3-Oxopropanoate <-> NADPH + H+ + Malonyl-CoA | cytosol | 1.2.1.-, 1.2.1.18, 1.2.1.75 | 1256208_._3_._peg_._2187 | -
(S)-Methylmalonyl-CoA hydrolase | H2O + D-methylmalonyl-CoA <-> CoA + H+ + Methylmalonate | cytosol | 3.1.2.17 | 1256208_._3_._peg_._1508 | -
2-Hydroxybutyrate:NAD+ oxidoreductase | NAD + 2-Hydroxybutyrate <-> NADH + H+ + 2-Oxobutyrate | cytosol | 1.1.1.27 | 1256208_._3_._peg_._1118 or 1256208_._3_._peg_._1119 or 1256208_._3_._peg_._302 or 1256208_._3_._peg_._650 or 1256208_._3_._peg_._920 | -

Genes: 1256208_._3_._peg_._1794, 1256208_._3_._peg_._1331, 1256208_._3_._peg_._2187, 1256208_._3_._peg_._2519, 1256208_._3_._peg_._1320, 1256208_._3_._peg_._2258, 1256208_._3_._peg_._1508, 1256208_._3_._peg_._1118, 1256208_._3_._peg_._1119, 1256208_._3_._peg_._302, 1256208_._3_._peg_._650, 1256208_._3_._peg_._920

Subsystem: Propanoate metabolism